Oxidative Phosphorylation in Clostridium sp. M62/1
Subsystem of Clostridium sp M62/1 (cgj-tang/MAMBO_MCMC_run), a genome-scale metabolic model of Clostridium sp. M62/1. It holds 4 reactions and 2 genes.
The model file names no subsystems; reactions are grouped by the subsystem or pathway that their identifiers have in BiGG, VMH, KEGG or MetaCyc, so a group may be only a fragment of its pathway.

1. calcium transport via ABC system (CA2abc), EC 3.6.3, 3.6.3.8
   ATP [cytosol] + calcium(2+) [extracellular] + H2O [cytosol] => ADP [cytosol] + calcium(2+) [cytosol] + H+ [cytosol] + phosphate [cytosol]

2. fumarate reductase (FRD7), EC 1.3.99.1
   Fumarate + Ubiquinol-8 => Ubiquinone-8 + Succinate  (cytosol)

3. L-Lactate dehydrogenase (ubiquinone) (L_LACD2), EC 1.1.2.3
   (S)-lactate + Ubiquinone-8 => pyruvate + Ubiquinol-8  (cytosol)
   Genes: 0000000.0.peg.1140 [g376] or 0000000.0.peg.3459 [g377]

4. L-Lactate dehydrogenase (menaquinone) (L_LACD3), EC 1.1.2.3
   (S)-lactate + Menaquinone 8 => Menaquinol 8 + pyruvate  (cytosol)
   Genes: 0000000.0.peg.1140 [g376] or 0000000.0.peg.3459 [g377]